One subsystem of LF_bin_3_pep (JianfengLiu1/Biohydrogen_GEMs_iMeta), a genome-scale metabolic model of an organism or community that the file does not name: 10 reactions and 5 genes.
The model file names no subsystems; reactions are grouped by the subsystem or pathway that their identifiers have in BiGG, VMH, KEGG or MetaCyc, so a group may be only a fragment of its pathway.

1. Tripeptide (LalaDgluMdap) transport via ABC system (periplasm)
   L-alanine-D-glutamate-meso-2,6-diaminoheptanedioate [periplasm] + ATP [cytosol] + H2O [cytosol] -> L-alanine-D-glutamate-meso-2,6-diaminoheptanedioate [cytosol] + ADP [cytosol] + H+ [cytosol] + Phosphate [cytosol]
   Genes: (LF_bin_3_GM000516 and LF_bin_3_GM001769) or (LF_bin_3_GM000516 and LF_bin_3_GM001769 and LF_bin_3_GM001772) or (LF_bin_3_GM000516 and LF_bin_3_GM001769 and LF_bin_3_GM001773)

2. UDP-N-acetylmuramate:L-alanyl-gamma-D-glutamyl-meso-diaminopimelate ligase
   L-alanine-D-glutamate-meso-2,6-diaminoheptanedioate + ATP + UDP-N-acetylmuramate -> ADP + H+ + Phosphate + UDP-N-acetylmuramoyl-L-alanyl-D-gamma-glutamyl-meso-2,6-diaminopimelate  (cytosol)

3. Murein L,D-endopeptidase (murein5px3p) (periplasm)
   H2O + Two disacharide linked murein units, pentapeptide corsslinked tripeptide (A2pm->A2pm) (middle of chain) -> Two linked disacharide pentapeptide and tripeptide murein units (uncrosslinked, middle of chain)  (periplasm)
   Genes: LF_bin_3_GM000748

4. Murein lytic transglycosylase (murein4p3p) (periplasm)
   Two linked disacharide tetrapeptide and tripeptide murein units (uncrosslinked, middle of chain) -> N-Acetyl-D-glucosamine(anhydrous)N-Acetylmuramyl-tripeptide + N-Acetyl-D-glucosamine(anhydrous)N-Acetylmuramyl-tetrapeptide  (periplasm)

5. GlcNAc-anhMurNAc tripeptide transport in via proton symport (periplasm)
   N-Acetyl-D-glucosamine(anhydrous)N-Acetylmuramyl-tripeptide [periplasm] + H+ [periplasm] -> N-Acetyl-D-glucosamine(anhydrous)N-Acetylmuramyl-tripeptide [cytosol] + H+ [cytosol]

6. N-Acetyl-D-glucosamine(anhydrous)N-Acetylmuramyl-tripeptide beta -1,4-N-acetylglucosaminidase
   N-Acetyl-D-glucosamine(anhydrous)N-Acetylmuramyl-tripeptide + H2O -> N-Acetyl-D-glucosamine + 1,6-anhydrous-N-Acetylmuramyl-tripeptide  (cytosol)

7. N-acetylglucosamine kinase, EC 2.7.1.59
   N-Acetyl-D-glucosamine + ATP -> N-Acetyl-D-glucosamine 6-phosphate + ADP + H+  (cytosol)

8. Anhydrous-N-Acetylmuramyl-tripeptide amidase
   1,6-anhydrous-N-Acetylmuramyl-tripeptide + H2O -> L-alanine-D-glutamate-meso-2,6-diaminoheptanedioate + 1,6-anhydrous-N-Acetylmuramate  (cytosol)

9. 1,6-anhydrous-N-Acetylmuramate kinase
   1,6-anhydrous-N-Acetylmuramate + ATP + H2O -> N-acetylmuramate 6-phosphate + ADP + H+  (cytosol)

10. N-Acetyl-D-glucosamine(anhydrous)N-Acetylmuramyl-tetrapeptide amidase (periplasm)
   N-Acetyl-D-glucosamine(anhydrous)N-Acetylmuramyl-tetrapeptide + H2O -> L-alanine-D-glutamate-meso-2,6-diaminoheptanedioate-D-alanine + N-Acetyl-D-glucosamine(anhydrous)N-Acetylmuramic acid  (periplasm)

Subsystem: Murein Recycling